2702.338 (emmamglass/bacterialvaginosis_interactions): Purine metabolism
Organism: Gardnerella vaginalis
63 reactions and 53 genes.
The model file names no subsystems; reactions are grouped by the subsystem or pathway that their identifiers have in BiGG, VMH, KEGG or MetaCyc, so a group may be only a fragment of its pathway.
Identifiers like kcr:Kcr_0134 are KEGG genes, often of other species, which seem to stand in for this genome's matching genes.

reaction | equation | compartment | EC | gene rule | PMID
rxn30429_c: 2'-Deoxyguanosine 5'-diphosphate:oxidized-thioredoxin | GDP + trdrd <-> dGDP + H2O + trdox | cytosol | 1.17.4.1 | kcr:Kcr_0134 or gva:HMPREF0424_0177 or gvg:HMPREF0421_21333 | -
rxn32939_c: Dgmp Phosphotransferase | ATP + H+ + dGMP <-> ADP + dGDP | cytosol | 2.7.4.12, 2.7.4.8 | gva:HMPREF0424_0915 | -
rxn35430_c: dATP:pyruvate O2-phosphotransferase | Phosphoenolpyruvate + H+ + dGDP <-> Pyruvate + dGTP | cytosol | 2.7.1.40 | gva:HMPREF0424_0607 | -
rxn35442_c: GTP:pyruvate 2-O-phosphotransferase | GDP + Phosphoenolpyruvate + H+ <-> Pyruvate + GTP | cytosol | 2.7.1.40 | gva:HMPREF0424_0607 | -
rxn35439_c: dATP:pyruvate 2-O-phosphotransferase | Phosphoenolpyruvate + H+ + dADP <-> dATP + Pyruvate | cytosol | 2.7.1.40 | gva:HMPREF0424_0607 | -
rxn32974_c: 2'-Deoxyguanosine 5'-triphosphate diphosphohydrolase | dGTP + H2O -> PPi + 2 H+ + dGMP | cytosol | 3.6.1.-, 3.6.1.19 | cst:CLOST_0588 or gva:HMPREF0424_0340 | -
rxn32378_c: 2'-Deoxyguanosine 5'-monophosphate phosphohydrolase | dGMP + H2O -> Deoxyguanosine + Phosphate | cytosol | 3.1.3.5 | bana:BARAN1_0251 or vcp:H9L18_13020 | -
rxn01352_c: dGTP triphosphohydrolase | H2O + dGTP <-> Triphosphate + Deoxyguanosine + H+ | cytosol | 3.1.5.1 | gva:HMPREF0424_1051 | -
rxn30428_c: 2'-Deoxyadenosine 5'-diphosphate:oxidized-thioredoxin | ADP + trdrd <-> dADP + H2O + trdox | cytosol | 1.17.4.1 | kcr:Kcr_0134 or gva:HMPREF0424_0177 or gvg:HMPREF0421_21333 | -
rxn32473_c: Atp:Damp Phosphotransferase | ATP + H+ + dAMP <-> ADP + dADP | cytosol | 2.7.4.11, 2.7.4.3 | gva:HMPREF0424_0272 | -
rxn38233_c: 3.6.4.9-RXN | H2O + ATP -> ADP + Phosphate + H+ | cytosol | 3.6.1.15, 3.6.1.3, 3.6.1.5 | cmq:B840_02390 or sta:STHERM_c14920 or cki:Calkr_2296 or opr:Ocepr_0567 | -
rxn31973_c: 5'-Nucleotidase | H2O + AMP -> Adenosine + Phosphate | cytosol | 3.1.3.5 | bana:BARAN1_0251 or vcp:H9L18_13020 | -
rxn37586_c: N-Ribosyladenine Ribohydrolase | H2O + Adenosine <-> Adenine + beta-D-Ribofuranose | cytosol | 3.2.2.1, 3.2.2.7 | gvg:HMPREF0421_21146 | -
rxn38024_c: ADENPRIBOSYLTRAN-RXN | Adenine + PRPP -> PPi + AMP + H+ | cytosol | 2.4.2.7, 2.4.2.8 | gva:HMPREF0424_1133 or syf:Synpcc7942_2454 or gva:HMPREF0424_0834 | -
rxn15018_c: Amp Phosphoribohydrolase | H2O + AMP <-> alpha-D-Ribose 5-phosphate + Adenine | cytosol | 3.2.2.4 | xpo:XPG1_2741 | -
rxn37600_c: Inosinase | H2O + Inosine <-> HYXN + beta-D-Ribofuranose | cytosol | 3.2.2.1, 3.2.2.2 | gvg:HMPREF0421_21146 | -
rxn32969_c: Hypoxanthine Phosphoribosyltransferase | HYXN + PRPP -> PPi + H+ + IMP | cytosol | 2.4.2.8 | gva:HMPREF0424_1133 | -
rxn30907_c: 5'-AMP nucleotidase | IMP + H2O <-> Inosine + Phosphate | cytosol | 3.1.3.5, 3.1.3.99 | bana:BARAN1_0251 or vcp:H9L18_13020 | -
rxn27686_c: ADENYLOSUCCINATE-SYNTHASE-RXN | GTP + L-Aspartate + IMP -> Phosphate + GDP + 2 H+ + Adenylosuccinate | cytosol | 6.3.4.4 | gva:HMPREF0424_0115 | -
rxn27708_c: 6-N-(1,2-dicarboxyethyl)AMP AMP-lyase | Adenylosuccinate <-> AMP + Fumarate | cytosol | 4.3.2.2 | gva:HMPREF0424_0707 | -
rxn35698_c: 6-N-(1,2-Dicarboxyethyl)Amp Amp-Lyase | SAICAR <-> Fumarate + AICAR | cytosol | 4.3.2.2 | gva:HMPREF0424_0707 | -
rxn27692_c: 10-Formyltetrahydrofolate:5'-phosphoribosyl-5-amino-4- | 10-Formyltetrahydrofolate + AICAR <-> FAICAR + Tetrahydrofolate | cytosol | 2.1.2.3 | gva:HMPREF0424_0832 | -
rxn32750_c: Phosphoribosylglycinamide Formyltransferase | 10-Formyltetrahydrofolate + GAR <-> H+ + Tetrahydrofolate + N-Formyl-GAR | cytosol | 2.1.2.2 | gva:HMPREF0424_1029 | -
rxn32174_c: Phosphoribosylformylglycinamidine Synthase | N-Formyl-GAR + H2O + ATP + L-Glutamine -> ADP + Phosphate + L-Glutamate + H+ + 5'-Phosphoribosylformylglycinamidine | cytosol | 6.3.5.3 | gva:HMPREF0424_1031 | -
rxn32851_c: Phosphoribosylformylglycinamidine Cyclo-Ligase | 5'-Phosphoribosylformylglycinamidine + ATP <-> AIR + ADP + Phosphate + H+ | cytosol | 6.3.3.1 | erm:EYR00_11420 or gva:HMPREF0424_1033 | -
rxn05114_c: 5-Amino-1-(5-Phospho-D-Ribosyl)Imidazole:Carbon-Dioxide Ligase (Adp-Forming) | ATP + H2CO3 + AIR -> 5-phosphoribosyl-5-carboxyaminoimidazole + ADP + Phosphate + 2 H+ | cytosol | 6.3.4.18 | gva:HMPREF0424_1039 | -
rxn30710_c: IMP 1,2-hydrolase (decyclizing) | FAICAR -> H2O + IMP | cytosol | 2.1.2.3, 3.5.4.10 | gva:HMPREF0424_0832 | -
rxn27944_c: IMP dehydrogenase | H2O + NAD + IMP <-> NADH + H+ + XMP | cytosol | 1.1.1.205 | gva:HMPREF0424_1082 or gva:HMPREF0424_0814 | -
rxn33762_c: Xanthosine 5'-Phosphate Phosphohydrolase | XMP + H2O -> Xanthosine + Phosphate | cytosol | 3.1.3.5 | bana:BARAN1_0251 or vcp:H9L18_13020 | -
rxn32246_c: RXN0-363 | H2O + Xanthosine <-> D-Ribose + XAN | cytosol | 3.2.2.1, 3.2.2.8 | gvg:HMPREF0421_21146 | -
rxn33365_c: Xmp:Pyrophosphate Phosphoribosyltransferase | XAN + PRPP -> PPi + H+ + XMP | cytosol | 2.4.2.22, 2.4.2.8 | gva:HMPREF0424_1133 or gva:HMPREF0424_0364 | -
rxn27919_c: Gmp Synthetase | ATP + NH3 + XMP -> PPi + AMP + 3 H+ + GMP | cytosol | 6.3.4.1, 6.3.5.2 | gva:HMPREF0424_0626 | -
rxn30908_c: 5'-AMP nucleotidase | GMP + H2O <-> Guanosine + Phosphate | cytosol | 3.1.3.5 | bana:BARAN1_0251 or vcp:H9L18_13020 | -
rxn15229_c: Guanosine ribohydrolase | H2O + Guanosine <-> Guanine + beta-D-Ribofuranose | cytosol | 3.2.2.1 | gvg:HMPREF0421_21146 | -
rxn32386_c: Diphosphate 5-Phospho-Alpha-D-Ribosyltransferase | Guanine + PRPP -> PPi + H+ + GMP | cytosol | 2.4.2.22, 2.4.2.7, 2.4.2.8 | gva:HMPREF0424_1133 or gva:HMPREF0424_0364 or syf:Synpcc7942_2454 or gva:HMPREF0424_0834 | -
rxn32176_c: Guanylate Kinase | ATP + H+ + GMP <-> ADP + GDP | cytosol | 2.7.4.8 | gva:HMPREF0424_0915 | -
rxn33256_c: Guanine Deaminase | H2O + H+ + Guanine -> NH3 + XAN | cytosol | 3.5.4.3 | rru:Rru_A0650 | -
rxn38134_c: GMP synthase | H2O + ATP + L-Glutamine + XMP -> PPi + AMP + L-Glutamate + 3 H+ + GMP | cytosol | 6.3.5.2 | gva:HMPREF0424_0626 | -
rxn33474_c: 2'-Deoxyadenosine 5'-monophosphate phosphohydrolase | dAMP + H2O -> Deoxyadenosine + Phosphate | cytosol | 3.1.3.5 | bana:BARAN1_0251 or vcp:H9L18_13020 | -
rxn28100_c: Glutamine Ribosylpyrophosphate 5-Phosphate Amidotransferase | H2O + L-Glutamine + PRPP -> 5-Phosphoribosylamine + PPi + L-Glutamate + H+ | cytosol | 2.4.2.14 | gva:HMPREF0424_1032 | -
rxn27916_c: Phosphoribosylglycinamide Synthetase | ATP + Glycine + 5-Phosphoribosylamine -> GAR + ADP + Phosphate + H+ | cytosol | 6.3.4.13 | gva:HMPREF0424_1034 | -
rxn33193_c: Gtp Diphosphokinase | ATP + GTP <-> Guanosine 5'-triphosphate,3'-diphosphate + AMP + 2 H+ | cytosol | 2.7.6.5 | gva:HMPREF0424_0704 or gva:HMPREF0424_1091 | -
rxn33412_c: Guanosine-5'-Triphosphate,3'-Diphosphate Pyrophosphatase | H2O + Guanosine 5'-triphosphate,3'-diphosphate -> Phosphate + H+ + Guanosine 3',5'-bis(diphosphate) | cytosol | 3.6.1.11, 3.6.1.40 | gva:HMPREF0424_0667 | -
rxn33062_c: Guanosine-3',5'-bis(diphosphate) 3'-pyrophosphohydrolase | Guanosine 3',5'-bis(diphosphate) + H2O -> PPi + GDP | cytosol | 3.1.7.2 | gva:HMPREF0424_0704 | -
rxn05115_c: 5-carboxyamino-1-(5-phospho-D-ribosyl)imidazole carboxymutase | 5'-Phosphoribosyl-4-carboxy-5-aminoimidazole -> 5-phosphoribosyl-5-carboxyaminoimidazole + H+ | cytosol | 5.4.99.18 | gva:HMPREF0424_1038 | -
rxn35431_c: APS:ATP adenylyltransferase | APS + ATP -> Sulfate + AppppA + H+ | cytosol | 2.7.7.53 | noy:EXE57_16890 | -
rxn00133_c: P1,P4-Bis(5'-Adenosyl)-Tetraphosphate Adenylohydrolase | H2O + AppppA <-> ATP + AMP + H+ | cytosol | 3.6.1.17, 3.6.1.61 | pas:Pars_2202 | -
rxn35428_c: ADP:ATP adenylyltransferase | ATP + ADP -> Phosphate + H+ + AppppA | cytosol | 2.7.7.53 | noy:EXE57_16890 | -
rxn33490_c: Sulfate Adenylyltransferase | PPi + APS -> ATP + Sulfate | cytosol | 2.7.7.4 | gak:X907_0578 or rpe:RPE_1761 or pmob:HG718_01310 or abq:ABAZ39_06030 or azt:TSH58p_03810 | -
rxn27688_c: Adenylylsulfate Kinase | ATP + APS <-> 3-phosphoadenylylsulfate + ADP + H+ | cytosol | 2.7.1.25 | gak:X907_0578 or rpe:RPE_1761 or pmob:HG718_01310 or abq:ABAZ39_06030 or azt:TSH58p_03810 | -
rxn02020_c: P1,P4-Bis(5'-nucleosyl)-tetraphosphate nucleotidohydrolase | XppppX + H2O -> XTP + H+ + XMP | cytosol | 3.6.1.17 | pas:Pars_2202 | -
rxn01962_c: XTP pyrophosphohydrolase | XTP + H2O -> PPi + 2 H+ + XMP | cytosol | 3.6.1.-, 3.6.1.19, 3.6.1.66 | cst:CLOST_0588 or gva:HMPREF0424_0340 | -
rxn32324_c: Bis(5'-Nucleosyl)-Tetraphosphatase (Asymmetrical) | GppppG + H2O -> GTP + H+ + GMP | cytosol | 3.6.1.17 | pas:Pars_2202 | -
rxn03039_c: 1-(5'-Phosphoribosyl)-5-Amino-4-Imidazolecarboxamide:Pyrophosphate Phosphoribosyltransferase | 5-Amino-4-imidazolecarboxyamide + PRPP -> AICAR + PPi + H+ | cytosol | 2.4.2.7 | syf:Synpcc7942_2454 or gva:HMPREF0424_0834 | -
rxn19141_c: Allantoinase | (S)-(+)-allantoin + H2O -> Allantoate + H+ | cytosol | 3.5.2.5 | gva:HMPREF0424_0775 | -
rxn33359_c: Allantoate deiminase | H2O + 2 H+ + Allantoate <-> Ureidoglycine + CO2 + NH3 | cytosol | 3.5.3.9 | gva:HMPREF0424_0773 | -
rxn02518_c: 2'-Deoxyinosine-5'-triphosphate pyrophosphohydrolase | dITP + H2O -> dIMP + PPi + 2 H+ | cytosol | 3.6.1.-, 3.6.1.19 | cst:CLOST_0588 or gva:HMPREF0424_0340 | -
rxn33568_c: GTP diphosphohydrolase (diphosphate-forming) | H2O + GTP -> PPi + 2 H+ + GMP | cytosol | 3.6.1.19, 3.6.1.8 | cst:CLOST_0588 or gva:HMPREF0424_0340 | -
rxn32148_c: Inosine 5'-triphosphate pyrophosphohydrolase | ITP + H2O -> PPi + 2 H+ + IMP | cytosol | 3.6.1.-, 3.6.1.19, 3.6.1.8 | cst:CLOST_0588 or gva:HMPREF0424_0340 | -
rxn37546_c: Phosphoribosylaminoimidazole-Succinocarboxamide Synthetase | ATP + L-Aspartate + 5'-Phosphoribosyl-4-carboxy-5-aminoimidazole -> ADP + Phosphate + 2 H+ + SAICAR | cytosol | 6.3.2.6 | gva:HMPREF0424_1030 | -
rxn35429_c: Adenylate Cyclase, Nucleus | ATP -> cAMP + PPi + H+ | cytosol | 4.6.1.1 | arp:NIES39_A07050 or aba:Acid345_2395 or ter:Tery_3412 or lfs:HFV01_24045 | -
rxn35443_c: Guanylate Cyclase, Nucleus | GTP -> cGMP + PPi + H+ | cytosol | 4.6.1.1, 4.6.1.2 | arp:NIES39_A07050 or aba:Acid345_2395 or ter:Tery_3412 or lfs:HFV01_24045 | -
rxn27685_c: Adenylokinase | ATP + AMP + H+ <-> 2 ADP | cytosol | 2.7.4.3 | gva:HMPREF0424_0272 | -